GCA_900637515.1 (dienerlab/2026_strain_course): L-carnitine degradation III
Organism: an organism or community that the file does not name
4 reactions and 5 genes.

1. (S)-malate:NAD+ oxidoreductase (decarboxylating), EC 1.1.1.38
   NAD + L-Malate => CO2 + Pyruvate + NADH  (cytosol)
   Genes: LR134375_1_412
   KEGG R00214; MetaNetX MNXR101446

2. oxaloacetate carboxy-lyase (pyruvate-forming), EC 4.1.1.112
   H+ + Oxaloacetate => CO2 + Pyruvate  (cytosol)
   Genes: LR134375_1_1150 or LR134375_1_366 or LR134375_1_412 or LR134375_1_607
   KEGG R00217; MetaNetX MNXR102097

3. Acetaldehyde:NADP+ oxidoreductase, EC 1.2.1.4
   H2O + NADP + Acetaldehyde => 2 H+ + NADPH + Acetate  (cytosol)
   Genes: LR134375_1_1434
   KEGG R00711; MetaNetX MNXR95750

4. 6-Oxohexanoate:NADP oxidoreductase, EC 1.2.1.4
   H2O + NADP + 6-Oxohexanoate <=> 2 H+ + NADPH + Adipate  (cytosol)
   Genes: LR134375_1_1434
   KEGG R05099; MetaNetX MNXR109317